Base excision repair - Streptococcus equi subsp. zooepidemicus ATCC 35246
KEGG pathway sezo03410
Organism: Streptococcus equi subsp. zooepidemicus ATCC 35246 (Prokaryotes > Bacteria > Bacilli > Streptococcus)
Projected from a reference pathway through KEGG orthologs, so not all of it need apply to this organism.
Class: Genetic Information Processing > Replication and repair

Genes
* SeseC_01602: endonuclease III [K10773; EC 3.2.2.-, 4.2.99.18]
* ung (SeseC_01508): uracil-DNA glycosylase [K03648; EC 3.2.2.27]
* mutY (SeseC_00400): A/G-specific adenine glycosylase [K03575; EC 3.2.2.31]
* mutM (SeseC_01849): formamidopyrimidine-DNA glycosylase [K10563; EC 3.2.2.23, 4.2.99.18]
* tag (SeseC_02522): DNA-3-methyladenine glycosylase I [K01246; EC 3.2.2.20]
* xthA (SeseC_00613): exodeoxyribonuclease ExoA [K01142; EC 3.1.11.2]
* polA (SeseC_00200): DNA polymerase I [K02335; EC 2.7.7.7]
* recJ (SeseC_01606): single-stranded-DNA-specific exonuclease [K07462; EC 3.1.-.-]
* ligA (SeseC_01052): NAD-dependent DNA ligase LigA [K01972; EC 6.5.1.2]
